Porphyrin and Chlorophyll Metabolism in Saccharomyces cerevisiae S288C
Subsystem of Model Exported from COBRA Toolbox (rangel10/tesis-repo), a genome-scale metabolic model of Saccharomyces cerevisiae S288C. It holds 13 reactions and 14 genes.

1. 5 aminolevulinate synthase, EC 2.3.1.37
   Glycine + H+ + Succinyl-CoA → 5-Amino-4-oxopentanoate + CO2 + CoA  (mitochondrion)
   Genes: HEM1

2. Porphobilinogen synthase, EC 4.2.1.24
   2 5-Amino-4-oxopentanoate → 2 H2O + H+ + Porphobilinogen  (cytoplasm)
   Genes: HEM2

3. Hydroxymethylbilane synthase, EC 2.5.1.61, 4.3.1.8
   H2O + 4 Porphobilinogen → Hydroxymethylbilane + 4 Ammonium  (cytoplasm)
   Genes: HEM3

4. Uroporphyrinogen-III synthase, EC 4.2.1.75
   Hydroxymethylbilane → H2O + Uroporphyrinogen III  (cytoplasm)
   Genes: HEM4

5. Uroporphyrinogen methyltransferase, EC 2.1.1.107
   2 S-Adenosyl-L-methionine + Uroporphyrinogen III → 2 S-Adenosyl-L-homocysteine + Dihydrosirohydrochlorin + H+  (cytoplasm)
   Genes: MET1

6. Sirohydrochlorin dehydrogenase
   Dihydrosirohydrochlorin + NADP+ → H+ + NADPH + Sirohydrochlorin  (cytoplasm)
   Genes: MET8

7. Sirohydrochlorin ferrochelatase, EC 4.99.1.4
   Fe2+ + Sirohydrochlorin → 3 H+ + Siroheme  (cytoplasm)
   Genes: MET8

8. Uroporphyrinogen decarboxylase (uroporphyrinogen III), EC 4.1.1.37
   4 H+ + Uroporphyrinogen III → 4 CO2 + Coproporphyrinogen III  (cytoplasm)
   Genes: HEM12

9. Coproporphyrinogen oxidase (O2 required), EC 1.3.3.3
   Coproporphyrinogen III + 2 H+ + O2 → 2 CO2 + 2 H2O + Protoporphyrinogen IX  (cytoplasm)
   Genes: HEM13

10. Protoporphyrinogen oxidase  mitochondrial, EC 1.3.3.4
   3 O2 + 2 Protoporphyrinogen IX → 6 H2O + 2 Protoporphyrin  (mitochondrion)
   Genes: HEM14

11. Ferrochelatase  mitochondrial, EC 4.99.1.1
   Fe2+ + Protoporphyrin → 2 H+ + Protoheme  (mitochondrion)
   Genes: HEM15

12. Heme O synthase  mitochondrial, EC 2.5.1.-
   Farnesyl diphosphate + H2O + Protoheme → Heme O + Diphosphate  (mitochondrion)
   Genes: COX10

13. Heme O monooxygenase  mitochondrial
   Heme O + NADH + O2 → H2O + Heme A C49H55FeN4O6 + NAD+  (mitochondrion)
   Genes: ARH1 and COX15 and YAH1

Genes: HEM1, HEM13, HEM15, ARH1, COX15, YAH1, COX10, HEM3, HEM2, HEM14, MET8, MET1, HEM4, HEM12